Galactose metabolism in Bacillus thuringiensis IBL 200
Subsystem of AGORA2 Bacillus thuringiensis IBL 200, a genome-scale metabolic model of Bacillus thuringiensis IBL 200, version 2.01. It holds 4 reactions and 7 genes.

- D-galactopyranose 1-phosphate + H+ + UTP ⇌ Diphosphate + UDP-D-galactose(2-) in the cytosol. Galactose-1-Phosphate Uridylyltransferase (EC 2.7.7.10, 2.7.7.64), encoded by BTHUR0013_RS01010.
- UDPglucose ⇌ UDP-D-galactose(2-) in the cytosol. UDPglucose 4-Epimerase (EC 5.1.3.2), encoded by BTHUR0013_RS25630 or BTHUR0013_RS16475.
- D-Glucose 1-phosphate + H+ + UTP ⇌ Diphosphate + UDPglucose in the cytosol. UTP-Glucose-1-Phosphate Uridylyltransferase (EC 2.7.7.9), encoded by BTHUR0013_RS32835 or BTHUR0013_RS24830 or BTHUR0013_RS25965.
- H2O + Lactose → D-Galactose + D-glucose in the cytosol. b-galactosidase (EC 3.2.1.23), encoded by BTHUR0013_RS29885.

Genes: BTHUR0013_RS01010, BTHUR0013_RS32835, BTHUR0013_RS24830, BTHUR0013_RS25965, BTHUR0013_RS29885, BTHUR0013_RS25630, BTHUR0013_RS16475